EMBL GEMs Bacteroides fluxus YIT 12057, a genome-scale metabolic model of Bacteroides fluxus YIT 12057: subsystems with one or two reactions
The model file names no subsystems; reactions are grouped by the subsystem or pathway that their identifiers have in BiGG, VMH, KEGG or MetaCyc, so a group may be only a fragment of its pathway.

Ubiquinone and other terpenoid-quinone biosynthesis
1. 2 succinyl 6 hydroxy 2 4 cyclohexadiene 1 carboxylate synthase, EC 2.2.1.9, 2.5.1.64, 4.1.1.71
   2-Oxoglutarate + H+ + Isochorismate => 2-Succinyl-6-hydroxy-2,4-cyclohexadiene-1-carboxylate + CO2 + Pyruvate  (cytosol)
   Genes: menD [WP_009126287_1]

PHAs Metabolism
1. 3 Hydroxyacyl ACPCoA Transacylase
   (R)-3-Hydroxydodecanoyl-[acyl-carrier protein] + CoA <=> Acyl carrier protein + (R)-3-Hydroxydodecanoyl-CoA  (cytosol)
2. R  Hydroxyacyl CoANADP oxidoreductase
   3-Oxododecanoyl-CoA + H+ + NADPH <=> NADP+ + (R)-3-Hydroxydodecanoyl-CoA  (cytosol)
   Genes: HMPREF9446_RS10095 [WP_009125537_1]

Tyrosine metabolism
1. 5 carboxymethyl 2 hydroxymuconate delta isomerase, EC 5.3.3.10
   5-Carboxymethyl-2-hydroxymuconate => 5-Carboxy-2-oxohept-3-enedioate  (cytosol)
2. 2-hydroxyhepta-2,4-diene-1,7-dioate isomerase
   2-Hydroxyhepta-2-4-dienedioate <=> 2-Oxohept-3-ene-1,7-dioate  (cytosol)
   Genes: HMPREF9446_RS09485 [WP_009125399_1]

Lipids
1. Acetyl CoA C acyltransferase  decanoyl CoA, EC 2.3.1.16
   Acetyl-CoA + Decanoyl CoA <=> 3-Oxododecanoyl-CoA + CoA  (cytosol)
2. Acyl CoA dehydrogenase  decanoyl CoA, EC 1.1.1, 1.3.99.3
   NAD+ + Decanoyl CoA <=> Trans-Dec-2-enoyl-CoA + H+ + NADH  (cytosol)
   Genes: HMPREF9446_RS00545 [WP_009123484_1]

Propanoate metabolism
1. Acetyl-CoA synthase (propionate), EC 6.2.1.17
   ATP + CoA + Propionate (n-C3:0) => AMP + Propanoyl-CoA + Diphosphate  (cytosol)
   Genes: HMPREF9446_RS14965 [WP_009126569_1]
2. Propionyl-CoA carboxylase, EC 6.4.1.3
   ATP + Bicarbonate + Propanoyl-CoA => ADP + H+ + (S)-Methylmalonyl-CoA + Phosphate  (cytosol)
   Genes: HMPREF9446_RS10485 [WP_009125619_1]

Nucleotides
1. Adenylate kinase (d form)
   DAMP + DATP <=> 2 DADP  (cytosol)
   Genes: HMPREF9446_RS17085 [WP_009126988_1]
2. Sulfate adenylyltransferase, EC 2.7.7.4
   ATP + H+ + Sulfate => Adenosine 5'-phosphosulfate + Diphosphate  (cytosol)
   Genes: cysN [WP_009125637_1] and cysD [WP_009125638_1]

Coenzymes and prosthetic groups
1. 4 amino 5 hydroxymethyl 2 methylpyrimidine synthetase
   5-amino-1-(5-phospho-D-ribosyl)imidazole + H2O => 4-Amino-5-hydroxymethyl-2-methylpyrimidine + Glycolaldehyde + 0.5 O2 + Phosphate  (cytosol)
   Genes: thiC [WP_039968961_1]
2. Biotin synthase, EC 2.8.1.6
   Dethiobiotin + 2 Sulfur => Biotin + H+ + Hydrogen sulfide  (cytosol)

IMP Biosynthesis
1. Phosphoribosylaminoimidazole carboxylase, EC 4.1.1.21
   5-amino-1-(5-phospho-D-ribosyl)imidazole + CO2 <=> 5-amino-1-(5-phospho-D-ribosyl)imidazole-4-carboxylate + H+  (cytosol)
   Genes: purE [WP_009126206_1]

Tryptophan metabolism
1. Aldehyde dehydrogenase (indole-3-acetaldehyde, NAD), EC 1.2.1.3
   H2O + NAD+ + Indole 3 acetaldehyde => 2 H+ + NADH + Indole 3 acetate  (cytosol)

Purine metabolism
1. Allantoin transport in via proton symport
   Allantoin [extracellular space] + H+ [extracellular space] <=> Allantoin [cytosol] + H+ [cytosol]
2. Deoxyguanosine kinase, EC 2.7.1.113, 2.7.1.145, 2.7.1.74
   ATP + Deoxyguanosine => ADP + DGMP + H+  (cytosol)

Phenylalanine, tyrosine and tryptophan biosynthesis
1. Anthranilate synthase 2, EC 4.1.3.27
   Chorismate + Ammonium => Anthranilate + H+ + H2O + Pyruvate  (cytosol)
   Genes: HMPREF9446_RS16150 [WP_009126816_1] and HMPREF9446_RS16155 [WP_039969864_1]

Alternate Carbon and Nitrogen source, Amines and Polyamines Metabolism
1. CHOLINE-SULFATASE-RXN, EC 3.1.6.6
   H2O + Choline sulfate => Choline + H+ + Sulfate  (cytosol)
   Genes: HMPREF9446_RS02425 [WP_039968300_1]

Glycerolipid metabolism
1. Dihydroxyacetone kinase, EC 2.7.1.29
   ATP + Dihydroxyacetone => ADP + Dihydroxyacetone phosphate + H+  (cytosol)
   Genes: HMPREF9446_RS03025 [WP_009123932_1]

Lysine biosynthesis
1. Dihydrodipicolinate reductase (NADH) reversible, EC 1.3.1.26
   2,3-Dihydrodipicolinate + H+ + NADH <=> NAD+ + 2,3,4,5-Tetrahydrodipicolinate  (cytosol)
   Genes: dapB [WP_009123857_1]

Riboflavin metabolism
1. GTP cyclohydrolase II
   GTP + 3 H2O => Formate + 2 H+ + Diphosphate + 2 5 Diamino 6 hydroxy 4 5 phosphoribosylamino pyrimidine  (cytosol)
   Genes: HMPREF9446_RS12920 [WP_009126127_1]
2. Diaminohydroxyphosphoribosylaminopyrimidine deaminase
   H+ + H2O + 2 5 Diamino 6 hydroxy 4 5 phosphoribosylamino pyrimidine => 5-Amino-6-(5'-phosphoribosylamino)uracil + Ammonium  (cytosol)
   Genes: ribD [WP_009126561_1]

Pyrimidine catabolism
1. Dihydrouracil dehydrogenase (NADP), EC 1.3.1.2
   5,6-dihydrouracil + NADP+ <=> H+ + NADPH + Uracil  (cytosol)
   Genes: HMPREF9446_RS03075 [WP_009123943_1]

Phosphate and sulfur
1. FMN dependent monooxygenase  isethionate
   O2 + Flavin mononucleotide reduced + Isethionate => FMN + Glycolaldehyde + H+ + H2O + Sulfite  (cytosol)

Membrane bioenergetics
1. FMN reductase  NADPH dependent
   FMN + H+ + NADPH => NADP+ + Flavin mononucleotide reduced  (cytosol)
   Genes: HMPREF9446_RS01130 [WP_039968207_1]

Respiratory chain
1. FRDO, EC 1.18.1.2
   NADP+ + Reduced ferredoxin <=> H+ + NADPH + Oxidized ferredoxin  (cytosol)
   Genes: HMPREF9446_RS13125 [WP_009126175_1] and HMPREF9446_RS13130 [WP_009126176_1]
2. LDH D1
   D-Lactate + Menaquinone 6 => Pyruvate + Menaquinol 6  (cytosol)
   Genes: HMPREF9446_RS15660 [WP_009126713_1]

Glycine, serine and threonine metabolism
1. Glycine-cleavage complex, EC 1.4.4.2
   Glycine + H+ + Lipoylprotein => CO2 + S Aminomethyldihydrolipoylprotein  (cytosol)

One carbon pool by folate
1. Glycine cleavage complex, EC 2.1.2.10
   5,6,7,8-Tetrahydrofolate + S Aminomethyldihydrolipoylprotein => 5,10-Methylenetetrahydrofolate + Ammonium + Dihydrolipolprotein  (cytosol)
   Genes: gcvT [WP_009123389_1] or (gcvT [WP_009123389_1] and gcvH [WP_009126207_1])

Glucan Metabolism
1. Glucan hydrolysis by beta-1,4- and beta-1,3 glucosidase
   3 H2O + Beta-1,3/1,4-glucan (Barley, n=4, Glc beta1->3,4 Glc) => 4 D-Glucose  (cytosol)
   Genes: HMPREF9446_RS09805 [WP_009125472_1] or WP_009126056.1
2. Glucan hydrolysis by beta-1,4- and beta-1,3 glucosidase
   5 H2O + Beta-1,3/1,4-glucan (Barley, n=6, Glc beta1->3,4 Glc) => 6 D-Glucose  (cytosol)
   Genes: HMPREF9446_RS09805 [WP_009125472_1] or WP_009126056.1

Glycogen Metabolism
1. Glycogen hydrolysis by samylases
   1124 H2O + Glycogen (n=1500 repeat units) (glc alpha 1,4/6 glc) => 750 D-Glucose + 375 Maltose  (extracellular space)
   Genes: HMPREF9446_RS00045 [WP_009123394_1]

Calvin cycle/Pentose phosphate pathway
1. Glyoxalase I; Ni-dependent, EC 4.4.1.5
   (R)-S-Lactoylglutathione <=> Reduced glutathione + Methylglyoxal  (cytosol)
   Genes: HMPREF9446_RS07825 [WP_009125040_1]

Amino acids and related molecules
1. Imidazole glycerol 3 phosphate synthase, EC 2.4.2.-, 4.1.3.-, 4.3.2.
   L-Glutamine + 5-[(5-phospho-1-deoxyribulos-1-ylamino)methylideneamino]-1-(5-phosphoribosyl)imidazole-4-carboxamide => 5-Amino-1-(5-Phospho-D-ribosyl)imidazole-4-carboxamide + D-erythro-1-(Imidazol-4-yl)glycerol 3-phosphate + L-Glutamate + 2 H+  (cytosol)
   Genes: hisF [WP_009124178_1]
2. Imidazolonepropionase, EC 3.5.2, 3.5.2.7
   H2O + 4-Imidazolone-5-propanoate => N-Formimidoyl-L-glutamate  (cytosol)
   Genes: hutI [WP_009125166_1]

Laminarine Metabolism
1. Laminaribiase
   H2O + Laminaribiose => 2 D-Glucose  (cytosol)
   Genes: HMPREF9446_RS09805 [WP_009125472_1] or WP_009126056.1

Terpenoid backbone biosynthesis
1. 2C-methyl-D-erythritol 2,4 cyclodiphosphate dehydratase
   2-C-methyl-D-erythritol 2,4-cyclodiphosphate + NADPH => 1-hydroxy-2-methyl-2-(E)-butenyl 4-diphosphate + H2O + NADP+  (cytosol)
   Genes: HMPREF9446_RS13270 [WP_087943580_1]

Inositol phosphate metabolism
1. Myo Inositol 1 phosphate synthase, EC 5.5.1.4
   D-Glucose 6-phosphate => 1D-myo-Inositol 1-phosphate  (cytosol)
   Genes: HMPREF9446_RS03520 [WP_039968486_1]

Nicotinate and nicotinamide metabolism
1. NAPRTase, EC 2.4.2.11
   H+ + Nicotinate + 5-Phospho-alpha-D-ribose 1-diphosphate => Nicotinate D-ribonucleotide + Diphosphate  (cytosol)
   Genes: pncB [WP_009125876_1]

Biomass and maintenance functions
1. Nucleoside-triphosphatase (ATP), EC 3.6.4.9
   ATP + H2O => ADP + H+ + Phosphate  (cytosol)
   Genes: dnaK [WP_009124320_1] or rsgA [WP_009124658_1] or ftsH [WP_009124751_1]
2. ATP maintenance requirement, EC 3.6.1.15, 3.6.1.3, 3.6.1.5
   ATP + H2O => ADP + H+ + Phosphate  (cytosol)
   Genes: none (spontaneous)

Nitrite metabolism
1. NTRARz
   Nitrate + Reduced thioredoxin => H2O + Nitrite + Oxidized thioredoxin  (cytosol)
   Genes: ahpC [WP_039968306_1]

Folate biosynthesis
1. PABB, EC 2.6.1.85
   Chorismate + Ammonium => 4-amino-4-deoxychorismate + H2O  (cytosol)
   Genes: HMPREF9446_RS06570 [WP_009124696_1]

Gluconeogenesis
1. Pyruvate dehydrogenase (lipoamide), EC 1.2.4.1
   H+ + Pyruvate + Lipoamide => CO2 + S-Acetyldihydrolipoamide  (cytosol)
   Genes: HMPREF9446_RS05445 [WP_009124440_1]
2. Pyruvate dehydrogenase (dihydrolipoamide) reversible, EC 2.3.1.12
   CoA + S-Acetyldihydrolipoamide <=> Acetyl-CoA + Dihydrolipoamide  (cytosol)

Carbohydrates and related molecules
1. B phosphoglucomutase, EC 5.4.2.6
   Beta D glucose 6 phosphate <=> Beta D Glucose 1 phosphate  (cytosol)

Respiration
1. Polyphosphate kinase
   ATP + Diphosphate => ADP + Inorganic triphosphate  (cytosol)
   Genes: HMPREF9446_RS05525 [WP_009124461_1]
2. Polyphosphate kinase
   ATP + Phosphate => ADP + Diphosphate  (cytosol)
   Genes: HMPREF9446_RS05525 [WP_009124461_1]

Nucleotides and nucleic acids
1. Phosphoribosylaminoimidazole synthetase, EC 6.3.3.1
   ATP + 2-(Formamido)-N1-(5-phospho-D-ribosyl)acetamidine => ADP + 5-amino-1-(5-phospho-D-ribosyl)imidazole + H+ + Phosphate  (cytosol)
   Genes: HMPREF9446_RS16965 [WP_039969893_1]

Vitamin B6 metabolism
1. Pyridoxine oxidase, EC 1.4.3.5
   O2 + Pyridoxine => Hydrogen peroxide + Pyridoxal  (cytosol)
   Genes: pdxH [WP_009126307_1]

Alternate Carbon source
1. Raffinose hydrolase, EC 3.2.1.26
   H2O + Raffinose => D-Fructose + Melibiose  (periplasm)

Energy Metabolism
1. Rubredoxin oxidoreductase
   NADH + 2 Rubredoxin oxidized => H+ + NAD+ + 2 Rubredoxin reduced  (cytosol)
   Genes: (rd [WP_009123660_1] and HMPREF9446_RS02845 [WP_009123893_1]) or (HMPREF9446_RS02845 [WP_009123893_1] and HMPREF9446_RS03190 [WP_009123967_1])
2. Rubredoxin oxygen reductase
   4 H+ + O2 + 4 Rubredoxin reduced => 2 H2O + 4 Rubredoxin oxidized  (cytosol)

Secondary transporters
1. D sorbitol transport in via proton symport
   H+ [extracellular space] + D-Sorbitol [extracellular space] => H+ [cytosol] + D-Sorbitol [cytosol]
   Genes: HMPREF9446_RS12545 [WP_009126053_1]

Cofactor Metabolism
1. SHCHCS
   Isochorismate + Succinic semialdehyde => 2-Succinyl-6-hydroxy-2,4-cyclohexadiene-1-carboxylate + Pyruvate  (cytosol)

Glycogen and sucrose metabolism
1. Sucrose phosphate synthase, EC 2.4.1.14
   D-Fructose 6-phosphate + UDPglucose => H+ + Sucrose 6-phosphate + UDP  (cytosol)
   Genes: HMPREF9446_RS16085 [WP_009126801_1]

Glyoxylate and dicarboxylate metabolism
1. Serine-glyoxilate aminotransferase, EC 2.6.1.45
   Glyoxylate + L-Serine <=> Glycine + Hydroxypyruvate  (cytosol)

Oxidoreduction of electron transfer metabolites
1. Succinyl-coA reductase (NADPH), EC 1.2.1.76
   H+ + NADPH + Succinyl-CoA <=> CoA + NADP+ + Succinic semialdehyde  (cytosol)

FUM transport
1. Succinate:fumarate antiporter
   Succinate [cytosol] + Fumarate [extracellular space] <=> Fumarate [cytosol] + Succinate [extracellular space]
   Genes: HMPREF9446_RS05920 [WP_009124552_1]

Sulfur metabolism
1. Sulfite reductase (NADPH2), EC 1.8.1.2
   5 H+ + 3 NADPH + Sulfite => 3 H2O + Hydrogen sulfide + 3 NADP+  (cytosol)

Lipopolysaccharide biosynthesis
1. DTDP-4-dehydrorhamnose reductase, EC 1.1.1.133
   DTDP-L-rhamnose + NADP+ <=> DTDP-4-dehydro-6-deoxy-L-mannose + H+ + NADPH  (cytosol)
   Genes: rfbD [WP_009123518_1]

Cofactor and Prosthetic Group Metabolism
1. Hydrogen peroxide reductase (thioredoxin), EC 1.11.1.16
   Hydrogen peroxide + Reduced thioredoxin => 2 H2O + Oxidized thioredoxin  (cytosol)
   Genes: (trxA [WP_009124017_1] and bcp [WP_009124325_1]) or (HMPREF9446_RS03415 [WP_009124018_1] and bcp [WP_009124325_1]) or (bcp [WP_009124325_1] and trxA [WP_009124681_1]) or (HMPREF9446_RS16945 [WP_009126957_1] and ahpC [WP_039968306_1])

Aminosugar metabolism
1. UDP-N-acetyl-D-glucosamine 2-epimerase (Hydrolysis), EC 5.1.3.7
   H2O + UDP-N-acetyl-D-glucosamine => N-Acetyl-D-mannosamine + H+ + UDP  (cytosol)
   Genes: wecB [WP_009125720_1]